Lactobacillus rhamnosus strain Lr032 (Tjmoutinho/Lactobacillus): Methane metabolism
Organism: Lacticaseibacillus rhamnosus
3 reactions and 9 genes.
The model file names no subsystems; reactions are grouped by the subsystem or pathway that their identifiers have in BiGG, VMH, KEGG or MetaCyc, so a group may be only a fragment of its pathway.

- ATP + D-fructose-6-phosphate <-> ADP + H+ + D-fructose-1,6-bisphosphate in the cytosol. ATP:D-fructose-6-phosphate 1-phosphotransferase (EC 2.7.1.11), encoded by 47715__SBML_DOTaSBML_DOT__peg_._265 or (47715__SBML_DOTaSBML_DOT__peg_._3065 or 47715__SBML_DOTaSBML_DOT__peg_._460).
- H2O + D-fructose-1,6-bisphosphate -> Phosphate + D-fructose-6-phosphate in the cytosol. D-Fructose-1,6-bisphosphate 1-phosphohydrolase (EC 3.1.3.11), encoded by 47715__SBML_DOTaSBML_DOT__peg_._2680 or 47715__SBML_DOTaSBML_DOT__peg_._3066.
- D-fructose-1,6-bisphosphate <-> Glycerone-phosphate + Glyceraldehyde3-phosphate in the cytosol. D-fructose-1,6-bisphosphate D-glyceraldehyde-3-phosphate-lyase (glycerone-phosphate-forming) (EC 4.1.2.13), encoded by 47715__SBML_DOTaSBML_DOT__peg_._1581 or 47715__SBML_DOTaSBML_DOT__peg_._1665 or 47715__SBML_DOTaSBML_DOT__peg_._3512 or 47715__SBML_DOTaSBML_DOT__peg_._949.